NT5014 (franciscozorrilla/melanie_screen_GEMs): Arginine and proline metabolism
Organism: an organism or community that the file does not name
22 reactions and 9 genes.
The model file names no subsystems; reactions are grouped by the subsystem or pathway that their identifiers have in BiGG, VMH, KEGG or MetaCyc, so a group may be only a fragment of its pathway.

1. Acetylornithine deacetylase, EC 3.5.1.16
   N2-Acetyl-L-ornithine + H2O → Acetate + Ornithine  (cytosol)
   Genes: NZ_DS499579_1_408

2. Ornithine carbamoyltransferase, EC 2.1.3.3
   Carbamoyl phosphate + Ornithine ⇌ L-Citrulline + H+ + Phosphate  (cytosol)

3. Argininosuccinate synthase, EC 6.3.4.5
   L-Aspartate + ATP + L-Citrulline → AMP + N(omega)-(L-Arginino)succinate + H+ + Diphosphate  (cytosol)

4. Argininosuccinate lyase, EC 4.3.2.1
   N(omega)-(L-Arginino)succinate ⇌ L-Arginine + Fumarate  (cytosol)

5. Arginine decarboxylase, EC 4.1.1.19
   L-Arginine + H+ → Agmatine + CO2  (cytosol)
   Genes: NZ_DS499579_1_129

6. Agmatinase, EC 3.5.3.11
   Agmatine + H2O → Putrescine + Urea  (cytosol)
   Genes: NZ_DS499581_1_29

7. Putrescine Transaminase, EC 2.6.1.82
   2-Oxoglutarate + Putrescine → 4-Aminobutanal + L-Glutamate  (cytosol)
   Genes: NZ_DS499577_1_646

8. Aminobutyraldehyde dehydrogenase, EC 1.2.1.3
   4-Aminobutanal + H2O + NAD+ → 4-Aminobutanoate + 2 H+ + NADH  (cytosol)

9. N-acetylglutamate synthase, EC 2.3.1.1
   Acetyl-CoA + L-Glutamate → N-Acetyl-L-glutamate + CoA + H+  (cytosol)
   Genes: NZ_DS499577_1_188

10. Acetylglutamate kinase, EC 2.7.2.8
   N-Acetyl-L-glutamate + ATP → N-Acetyl-L-glutamyl 5-phosphate + ADP  (cytosol)

11. N-acetyl-g-glutamyl-phosphate reductase, EC 1.2.1.38
   N-Acetyl-L-glutamate 5-semialdehyde + NADP+ + Phosphate ⇌ N-Acetyl-L-glutamyl 5-phosphate + H+ + NADPH  (cytosol)

12. Acetylornithine transaminase, EC 2.6.1.11
   N2-Acetyl-L-ornithine + 2-Oxoglutarate ⇌ N-Acetyl-L-glutamate 5-semialdehyde + L-Glutamate  (cytosol)
   Genes: NZ_DS499577_1_646

13. N-acetylornithine deacetylase
   N-Acetyl-L-glutamate 5-semialdehyde + H2O → Acetate + L-Glutamate 5-semialdehyde  (cytosol)
   Genes: NZ_DS499579_1_408

14. L-glutamate 5-semialdehyde dehydratase (spontaneous)
   L-Glutamate 5-semialdehyde → 1-Pyrroline-5-carboxylate + H+ + H2O  (cytosol)
   Genes: none (spontaneous)

15. Pyrroline-5-carboxylate reductase, EC 1.5.1.2
   1-Pyrroline-5-carboxylate + 2 H+ + NADPH → NADP+ + L-Proline  (cytosol)
   Genes: NZ_DS499579_1_245

16. Pyrroline-5-carboxylate reductase(nadh), EC 1.5.99.8
   1-Pyrroline-5-carboxylate + 2 H+ + NADH → NAD+ + L-Proline  (cytosol)
   Genes: NZ_DS499579_1_245

17. Ornithine transaminase, EC 2.6.1.13
   2-Oxoglutarate + Ornithine → L-Glutamate + L-Glutamate 5-semialdehyde  (cytosol)
   Genes: NZ_DS499577_1_646

18. Aminopeptidase (pro-gly)
   H2O + L-Prolinylglycine → Glycine + L-Proline  (cytosol)
   Genes: NZ_DS499577_1_172

19. Carbamoyl-phosphate synthase (glutamine-hydrolysing), EC 6.3.5.5
   2 ATP + L-Glutamine + H2O + Bicarbonate → 2 ADP + Carbamoyl phosphate + L-Glutamate + 2 H+ + Phosphate  (cytosol)
   Genes: NZ_DS499580_1_268 and NZ_DS499580_1_269

20. Gamma-hydroxybutyrate dehydrogenase (NADH), EC 1.1.1.61
   H+ + NADH + Succinic semialdehyde ⇌ Gamma-hydroxybutyrate + NAD+  (cytosol)

21. Succinate-semialdehyde dehydrogenase (NAD), EC 1.2.1.24
   H2O + NAD+ + Succinic semialdehyde → 2 H+ + NADH + Succinate  (cytosol)

22. Succinate-semialdehyde dehydrogenase (NADP), EC 1.2.1.79
   H2O + NADP+ + Succinic semialdehyde → 2 H+ + NADPH + Succinate  (cytosol)